A KEGG organism pathway
Organism: Alkalihalobacillus sp. AL-G (Prokaryotes > Bacteria > Bacilli > Alkalihalobacillus)
The steps and any description are KEGG's general ones. This genome's genes are matched to them by orthology.
Only part of this genome's gene assignments is listed here.

Reactions:
UDP-glucuronate <=> UDP-D-galacturonate (R01385, EC 5.1.3.6). Catalysed by UDP-glucuronate 4-epimerase: MOJ78_18715.
D-Glucuronolactone <=> D-Glucarate. D-Glucuronolactone + NAD+ + 2 H2O <=> D-Glucarate + NADH + H+ (R02957, EC 1.2.1.3). Catalysed by aldehyde dehydrogenase (NAD+): MOJ78_03930, MOJ78_04330.
D-Glucarate <=> 5-Dehydro-4-deoxy-D-glucarate. D-Glucarate <=> 5-Dehydro-4-deoxy-D-glucarate + H2O (R02752, EC 4.2.1.40). Catalysed by glucarate dehydratase: gudD (MOJ78_01990).
5-Dehydro-4-deoxy-D-glucarate <=> 2,5-Dioxopentanoate. 5-Dehydro-4-deoxy-D-glucarate <=> 2,5-Dioxopentanoate + H2O + CO2 (R02279, EC 4.2.1.41). Catalysed by 5-dehydro-4-deoxyglucarate dehydratase: kdgD (MOJ78_01965).
2,5-Dioxopentanoate <=> 2-Oxoglutarate. 2,5-Dioxopentanoate + NADP+ + H2O <=> 2-Oxoglutarate + NADPH + H+ (R00264, EC 1.2.1.3). Catalysed by aldehyde dehydrogenase (NAD+): MOJ78_03930, MOJ78_04330.
D-Glucarate <=> 2-Dehydro-3-deoxy-D-glucarate. D-Glucarate <=> 2-Dehydro-3-deoxy-D-glucarate + H2O (R08056, EC 4.2.1.40). Catalysed by glucarate dehydratase: gudD.
D-Galactarate <=> 5-Dehydro-4-deoxy-D-glucarate. D-Galactarate <=> 5-Dehydro-4-deoxy-D-glucarate + H2O (R05608, EC 4.2.1.42). Catalysed by galactarate dehydratase: garD (MOJ78_02000).

This pathway is Ascorbate and aldarate metabolism - Alkalihalobacillus sp. AL-G.
KEGG pathway alkg00053
Class: Metabolism > Carbohydrate metabolism

Modules complete in this genome:
UDP-GlcA/GalA biosynthesis, UDP-Glc => UDP-GlcA => UDP-GalA (M00999)
